allOutput (diCenzo-GC/S_meliloti_pSymA_swapping): Glutathione metabolism
Organism: an organism or community that the file does not name
6 reactions and 11 genes.
The model file names no subsystems; reactions are grouped by the subsystem or pathway that their identifiers have in BiGG, VMH, KEGG or MetaCyc, so a group may be only a fragment of its pathway.

- 2 H2O + ATP + 5-Oxoproline → H+ + Phosphate + ADP + L-Glutamate in the cytosol. 5-Oxoproline amidohydrolase (ATP-hydrolysing) (EC 3.5.2.9), encoded by Annotated_BL225C.CDS.13350.
- GSH + H2O ⇌ L-Glutamate + Cys-Gly in the cytosol. glutathione hydralase (periplasmic) (EC 2.3.2.2, 3.4.19.13), encoded by Annotated_BL225C.CDS.13445.
- ATP + L-Glutamate + L-Cysteine → H+ + Phosphate + ADP + gamma-Glutamylcysteine in the cytosol. L-Glutamate:L-cysteine gamma-ligase (ADP-forming) (EC 6.3.2.2), encoded by Annotated_BL225C.CDS.7528.
- ATP + Glycine + gamma-Glutamylcysteine → GSH + H+ + Phosphate + ADP in the cytosol. gamma-L-Glutamyl-L-cysteine:glycine ligase (ADP-forming) (EC 6.3.2.3), encoded by Annotated_BL225C.CDS.10579.
- NADP + 2 GSH ⇌ NADPH + Oxidized glutathione + H+ in the cytosol. glutathione:NADP+ oxidoreductase (EC 1.6.4.2, 1.8.1.7), encoded by Annotated_BL225C.CDS.8739.
- H2O + Cys-Gly ⇌ L-Cysteine + Glycine in the cytosol. membrane alanyl aminopeptidase (EC 3.4.11.1, 3.4.11.2, 3.4.11.23), encoded by Annotated_BL225C.CDS.10393 or Annotated_BL225C.CDS.11821 or Annotated_BL225C.CDS.7789 or (Annotated_BL225C.CDS.12275 or Annotated_BL225C.CDS.8614) or Annotated_BL225C.CDS.7920.

Genes: Annotated_BL225C.CDS.13350, Annotated_BL225C.CDS.8739, Annotated_BL225C.CDS.13445, Annotated_BL225C.CDS.10579, Annotated_BL225C.CDS.7528, Annotated_BL225C.CDS.10393, Annotated_BL225C.CDS.11821, Annotated_BL225C.CDS.7789, Annotated_BL225C.CDS.12275, Annotated_BL225C.CDS.8614, Annotated_BL225C.CDS.7920